A KEGG organism pathway
Organism: Brucella sp. BO3 (Prokaryotes > Bacteria > Alphaproteobacteria > Brucella)
Genes are placed on KEGG's reference pathway by orthology. The organism may not use every step.
Only part of this genome's gene assignments is listed here.

[Genes]
secA (GRI33_09515): preprotein translocase subunit SecA [K03070; EC 7.4.2.8]
secB (GRI33_10110): preprotein translocase subunit SecB [K03071]
secE (GRI33_05730): preprotein translocase subunit SecE [K03073]
secG (GRI33_05215): preprotein translocase subunit SecG [K03075]
secY (GRI33_05560): preprotein translocase subunit SecY [K03076]
ftsY (GRI33_09470): fused signal recognition particle receptor [K03110]
GRI33_04060: twin-arginine translocase TatA/TatE family subunit [K03116]
tatB (GRI33_04065): sec-independent protein translocase protein TatB [K03117]
tatC (GRI33_04070): sec-independent protein translocase protein TatC [K03118]
virB11 (GRI33_11355): type IV secretion system protein VirB11 [K03196; EC 7.4.2.8]
virB5 (GRI33_11325): type IV secretion system protein VirB5 [K03200]
virB9 (GRI33_11345): type IV secretion system protein VirB9 [K03204]
yajC (GRI33_04100): preprotein translocase subunit YajC [K03210]
yidC (GRI33_12430): YidC/Oxa1 family membrane protein insertase [K03217]
secD (GRI33_06080): protein translocase subunit SecD [K12257]
bepC (GRI33_05145): outer membrane protein [K12340]

This pathway is Bacterial secretion system - Brucella sp. BO3.
KEGG pathway brub03070
Class: Environmental Information Processing > Membrane transport
